AGORA2 Staphylococcus epidermidis NIHLM087: Pyrimidine catabolism
Organism: Staphylococcus epidermidis NIHLM087
13 reactions and 14 genes.

1. ATP:2-deoxy-5-hydroxymethylcytidine-5-diphosphate phosphotransferase
   2-Deoxy-5-hydroxymethylcytidine-5-diphosphate + ATP <-> 2-Deoxy-5-hydroxymethylcytidine-5-triphosphate + ADP  (cytosol)
   Genes: ndk

2. dCTP aminohydrolase (dUMP-forming)
   dCTP + 2 H2O -> dUMP + Ammonium + Diphosphate  (cytosol)
   Genes: HMPREF9993_RS04565 or WP_002473664.1

3. Deoxycytidine Deaminase, EC 3.5.4.5
   Deoxycytidine + H2O + H+ -> Deoxyuridine + Ammonium  (cytosol)
   Genes: (HMPREF9993_RS04565 or WP_002473664.1) or HMPREF9993_RS00125

4. Dihydropyrimidinase (5, 6-Dihydrouracil), EC 3.5.2.2
   5,6-dihydrouracil + H2O -> N-carbamoyl-beta-alaninate + H+  (cytosol)
   Genes: HMPREF9993_RS05720 or HMPREF9993_RS09805

5. DUTP Diphosphatase, EC 3.6.1.-, 3.6.1.23, 3.6.1.9
   dUTP + H2O -> dUMP + H+ + Diphosphate  (cytosol)
   Genes: HMPREF9993_RS06650 or EQW00_RS10365

6. 5, 6-Dihydrouracil:NAD+ Oxidoreductase, EC 1.3.1.1
   5,6-dihydrouracil + NAD+ -> H+ + NADH + uracil  (cytosol)
   Genes: WP_002493652.1 or HMPREF9993_RS03575

7. Pyrimidine-Nucleoside Phosphorylase (Uracil), EC 2.4.2.2, 2.4.2.3
   phosphate + Uridine <-> alpha-D-Ribose 1-phosphate + uracil  (cytosol)
   Genes: WP_002494228.1 or HMPREF9993_RS10735

8. pyrimidine nucleoside phosphorylase cytosine, EC 2.4.2.2
   cytosine + alpha-D-Ribose 1-phosphate <-> Cytidine + phosphate  (cytosol)
   Genes: HMPREF9993_RS10735 or WP_002494228.1

9. Cytidine Deaminase, EC 3.5.4.5
   Cytidine + H2O + H+ -> Ammonium + Uridine  (cytosol)
   Genes: (WP_002473664.1 or HMPREF9993_RS04565) or HMPREF9993_RS00125

10. 5, 6-Dihydrothymine:NAD+ Oxidoreductase, EC 1.3.1.1
   H+ + NADH + Thymine -> 5,6-dihydrothymine + NAD+  (cytosol)
   Genes: WP_002493652.1 or HMPREF9993_RS03575

11. Dihydropyrimidinase (Dihydrothymine), EC 3.5.2.2
   5,6-dihydrothymine + H2O -> 3-Ureidoisobutyrate + H+  (cytosol)
   Genes: HMPREF9993_RS05720 or HMPREF9993_RS09805

12. ATP:Deoxycitidine 5-Phosphotransferase, EC 2.7.1.74
   ATP + Deoxycytidine -> ADP + dCMP + H+  (cytosol)
   Genes: WP_002467913.1

13. dCMP deaminase irreversible
   dCMP + H2O + H+ -> dUMP + Ammonium  (cytosol)
   Genes: HMPREF9993_RS04665

Genes: ndk, WP_002473664.1, HMPREF9993_RS04565, HMPREF9993_RS00125, HMPREF9993_RS04665, HMPREF9993_RS05720, HMPREF9993_RS09805, HMPREF9993_RS06650, EQW00_RS10365, HMPREF9993_RS10735, WP_002494228.1, WP_002493652.1, HMPREF9993_RS03575, WP_002467913.1